Fructose and mannose metabolism in Corynebacterium sp. HMSC05H05
Subsystem of 1581119.0 (lanl/friendlyNets), a genome-scale metabolic model of Corynebacterium sp. HMSC05H05. It holds 5 reactions and 2 genes.
The model file names no subsystems; reactions are grouped by the subsystem or pathway that their identifiers have in BiGG, VMH, KEGG or MetaCyc, so a group may be only a fragment of its pathway.

reaction | equation | compartment | EC | gene rule | PMID
rxn01870_c0: D-Fructose 1-phosphate D-glyceraldehyde-3-phosphate-lyase | D-fructose-1-phosphate <-> D-Glyceraldehyde + Glycerone-phosphate | cytosol | 4.1.2.13 | WP_070474924.1 | -
rxn01329_c0: D-Mannose 6-phosphate 1,6-phosphomutase | D-mannose-6-phosphate <-> D-Mannose1-phosphate | cytosol | 5.4.2.8 | WP_070476133.1 | -
rxn15081_c0: ATP:D-fructose 6-phosphotransferase | ATP + D-Fructose -> 6-O-phosphonato-beta-D-fructofuranose + ADP + H+ | cytosol | 2.7.1.1, 2.7.1.4 | - | -
rxn15270_c0: D-mannose-6-phosphate aldose-ketose-isomerase | D-mannose-6-phosphate -> 6-O-phosphonato-beta-D-fructofuranose | cytosol | 5.3.1.8 | - | -
rxn15354_c0: D-Mannitol-1-phosphate:NAD+ 5-oxidoreductase | NAD + D-mannitol-1-phosphate -> NADH + H+ + 6-O-phosphonato-beta-D-fructofuranose | cytosol | 1.1.1.140 | - | -